A KEGG organism pathway
Organism: Hyphomicrobium sp. 1Nfss2.1 (Prokaryotes > Bacteria > Alphaproteobacteria > Hyphomicrobium)
Projected from a reference pathway through KEGG orthologs, so not all of it need apply to this organism.
Only part of this genome's gene assignments is listed here.

[Interactions and regulation (reference wiring, genes placed by orthology)]
- Key: -> activation, -| inhibition, => induced expression, =| repressed expression, --- binding, -+- dissociation, ..> indirect effect, -/- lost interaction, ... state change.
- Nitrogen is linked to ptsN (relation type not given)

[Genes]
- phbH (HNF_1681): phosphocarrier protein HPr [K02784]
- ptsN (HNF_1858): nitrogen PTS system EIIA component [K02806; EC 2.7.1.-]

The pathway described above: Phosphotransferase system (PTS) - Hyphomicrobium sp. 1Nfss2.1
KEGG pathway hyph02060
Class: Environmental Information Processing > Membrane transport

The phosphoenolpyruvate (PEP)-dependent phosphotransferase system (PTS) is a major mechanism used by bacteria for uptake of carbohydrates, particularly hexoses, hexitols, and disaccharides, where the source of energy is from PEP. The PTS consists of two general components, enzyme I (EI) and histidine phosphocarrier protein (HPr), and of membrane-bound sugar specific permeases (enzymes II). Each enzyme II (EII) complex consists of one or two hydrophobic integral membrane domains (domains C and D) and two hydrophilic domains (domains A and B). EII complexes may exist as distinct proteins or as a single multidomain protein. The PTS catalyzes the uptake of carbohydrates and their conversion into their respective phosphoesters during transport. There are four successive phosphoryl transfers in the PTS. Initial autophosphorylation of EI, using PEP as a substrate, is followed by transfer of the phosphoryl group from EI to HPr. EIIA catalyzes the self-phosphoryl transfer from HPr after which the phosphoryl group is transferred to histidine or cysteine residues of EIIB. The sugar is transported through the membrane-bound EIIC and is phosphorylated by the appropriate sugar-specific EIIB.
